Pathway: Lysine biosynthesis - Chryseobacterium sp. PCH239
KEGG pathway chrh00300
Organism: Chryseobacterium sp. PCH239 (Prokaryotes > Bacteria > Bacteroidota > Chryseobacterium)
Genes are placed on KEGG's reference pathway by orthology. The organism may not use every step.
Class: Metabolism > Amino acid metabolism

## Lysine biosynthesis, succinyl-DAP pathway, aspartate => lysine (module M00016, partly present)
(1) L-Aspartate => 4-Phospho-L-aspartate. ATP + L-Aspartate <=> ADP + 4-Phospho-L-aspartate (R00480, EC 2.7.2.4). Catalysed by aspartate kinase: KBP46_04035, KBP46_21110; bifunctional aspartokinase / homoserine dehydrogenase 1: thrA (KBP46_18935).
(2) 4-Phospho-L-aspartate => L-Aspartate 4-semialdehyde. L-Aspartate 4-semialdehyde + Orthophosphate + NADP+ <=> 4-Phospho-L-aspartate + NADPH + H+ (R02291, EC 1.2.1.11). Catalysed by aspartate-semialdehyde dehydrogenase: KBP46_13470.
(3) L-Aspartate 4-semialdehyde => (2S,4S)-4-Hydroxy-2,3,4,5-tetrahydrodipicolinate. L-Aspartate 4-semialdehyde + Pyruvate <=> (2S,4S)-4-Hydroxy-2,3,4,5-tetrahydrodipicolinate + H2O (R10147, EC 4.3.3.7). Catalysed by 4-hydroxy-tetrahydrodipicolinate synthase: KBP46_03310, KBP46_10535.
(4) (2S,4S)-4-Hydroxy-2,3,4,5-tetrahydrodipicolinate => 2,3,4,5-Tetrahydrodipicolinate. 2,3,4,5-Tetrahydrodipicolinate + NAD+ + H2O <=> (2S,4S)-4-Hydroxy-2,3,4,5-tetrahydrodipicolinate + NADH + H+ (R04198, EC 1.17.1.8). Catalysed by 4-hydroxy-tetrahydrodipicolinate reductase: dapB (KBP46_08725). Alternatively: 2,3,4,5-Tetrahydrodipicolinate + NADP+ + H2O <=> (2S,4S)-4-Hydroxy-2,3,4,5-tetrahydrodipicolinate + NADPH + H+ (R04199, EC 1.17.1.8). Catalysed by 4-hydroxy-tetrahydrodipicolinate reductase: dapB.
(5) 2,3,4,5-Tetrahydrodipicolinate => N-Succinyl-2-L-amino-6-oxoheptanedioate. Succinyl-CoA + 2,3,4,5-Tetrahydrodipicolinate + H2O <=> CoA + N-Succinyl-2-L-amino-6-oxoheptanedioate (R04365, EC 2.3.1.117). Catalysed by 2,3,4,5-tetrahydropyridine-2,6-dicarboxylate N-succinyltransferase: KBP46_03725.
(6) N-Succinyl-2-L-amino-6-oxoheptanedioate <=> N-Succinyl-LL-2,6-diaminoheptanedioate. N-Succinyl-LL-2,6-diaminoheptanedioate + 2-Oxoglutarate <=> N-Succinyl-2-L-amino-6-oxoheptanedioate + L-Glutamate (R04475, EC 2.6.1.17). Catalysed by acetylornithine/N-succinyldiaminopimelate aminotransferase: KBP46_06390, KBP46_19560.
(7) N-Succinyl-LL-2,6-diaminoheptanedioate => LL-2,6-Diaminoheptanedioate. Reaction R02734. No gene is listed for this step.
(8) LL-2,6-Diaminoheptanedioate <=> meso-2,6-Diaminoheptanedioate. Reaction R02735. No gene is listed for this step.
(9) meso-2,6-Diaminoheptanedioate => L-Lysine. meso-2,6-Diaminoheptanedioate <=> L-Lysine + CO2 (R00451, EC 4.1.1.20). Catalysed by diaminopimelate decarboxylase: lysA (KBP46_16110).

## Further reactions
* meso-2,6-Diaminoheptanedioate => UDP-N-acetylmuramoyl-L-alanyl-gamma-D-glutamyl-meso-2,6-diaminopimelate. ATP + UDP-N-acetylmuramoyl-L-alanyl-D-glutamate + meso-2,6-Diaminoheptanedioate <=> ADP + Orthophosphate + UDP-N-acetylmuramoyl-L-alanyl-gamma-D-glutamyl-meso-2,6-diaminopimelate (R02788, EC 6.3.2.13). Catalysed by UDP-N-acetylmuramoyl-L-alanyl-D-glutamate--2,6-diaminopimelate ligase: KBP46_15695.
* UDP-N-acetylmuramoyl-L-alanyl-gamma-D-glutamyl-meso-2,6-diaminopimelate => UDP-N-acetylmuramoyl-L-alanyl-D-glutamyl-6-carboxy-L-lysyl-D-alanyl-D-alanine. ATP + UDP-N-acetylmuramoyl-L-alanyl-gamma-D-glutamyl-meso-2,6-diaminopimelate + D-Alanyl-D-alanine <=> ADP + Orthophosphate + UDP-N-acetylmuramoyl-L-alanyl-D-glutamyl-6-carboxy-L-lysyl-D-alanyl-D-alanine (R04617, EC 6.3.2.10). Catalysed by Alr-MurF fusion protein: KBP46_15075; UDP-N-acetylmuramoyl-tripeptide--D-alanyl-D-alanine ligase: murF (KBP46_21550).
* L-Homoserine <=> L-Aspartate 4-semialdehyde. L-Homoserine + NAD+ <=> L-Aspartate 4-semialdehyde + NADH + H+ (R01773, EC 1.1.1.3). Catalysed by bifunctional aspartokinase / homoserine dehydrogenase 1: thrA.
* L-Homoserine <=> L-Aspartate 4-semialdehyde. L-Homoserine + NADP+ <=> L-Aspartate 4-semialdehyde + NADPH + H+ (R01775, EC 1.1.1.3). Catalysed by bifunctional aspartokinase / homoserine dehydrogenase 1: thrA.
